Organism: Homo sapiens

Associated metabolites
PA(20:4(5Z,8Z,10E,14Z)-OH(12S)/i-21:0); PA(20:4(5Z,8Z,10E,14Z)-OH(12S)/i-22:0); PA(20:4(5Z,8Z,10E,14Z)-OH(12S)/i-24:0); PA(20:4(5Z,8Z,10E,14Z)-OH(12S)/P-16:0); PA(20:4(5Z,8Z,11Z,13E)+=O(15)/10:0); PA(20:4(5Z,8Z,11Z,13E)+=O(15)/12:0); PA(20:4(5Z,8Z,11Z,13E)+=O(15)/13:0); PA(20:4(5Z,8Z,11Z,13E)+=O(15)/14:0); PA(20:4(5Z,8Z,11Z,13E)+=O(15)/14:1(9Z)); PA(20:4(5Z,8Z,11Z,13E)+=O(15)/15:0); PA(20:4(5Z,8Z,11Z,13E)+=O(15)/16:0); PA(20:4(5Z,8Z,11Z,13E)+=O(15)/16:1(9Z)); PA(20:4(5Z,8Z,11Z,13E)+=O(15)/17:0); PA(20:4(5Z,8Z,11Z,13E)+=O(15)/18:0); PA(20:4(5Z,8Z,11Z,13E)+=O(15)/18:1(11Z)); PA(20:4(5Z,8Z,11Z,13E)+=O(15)/18:1(9Z)); PA(20:4(5Z,8Z,11Z,13E)+=O(15)/18:2(9Z,11Z)); PA(20:4(5Z,8Z,11Z,13E)+=O(15)/18:2(9Z,12Z)); PA(20:4(5Z,8Z,11Z,13E)+=O(15)/18:3(6Z,9Z,12Z)); PA(20:4(5Z,8Z,11Z,13E)+=O(15)/18:3(9Z,12Z,15Z)); PA(20:4(5Z,8Z,11Z,13E)+=O(15)/18:4(6Z,9Z,12Z,15Z)); PA(20:4(5Z,8Z,11Z,13E)+=O(15)/19:0); PA(20:4(5Z,8Z,11Z,13E)+=O(15)/19:2(10Z,13Z)); PA(20:4(5Z,8Z,11Z,13E)+=O(15)/20:0); PA(20:4(5Z,8Z,11Z,13E)+=O(15)/20:1(11Z)); PA(20:4(5Z,8Z,11Z,13E)+=O(15)/20:2(11Z,14Z)); PA(20:4(5Z,8Z,11Z,13E)+=O(15)/20:3(5Z,8Z,11Z)); PA(20:4(5Z,8Z,11Z,13E)+=O(15)/20:3(8Z,11Z,14Z)); PA(20:4(5Z,8Z,11Z,13E)+=O(15)/20:4(5Z,8Z,11Z,14Z)); PA(20:4(5Z,8Z,11Z,13E)+=O(15)/20:4(8Z,11Z,14Z,17Z)); PA(20:4(5Z,8Z,11Z,13E)+=O(15)/20:5(5Z,8Z,11Z,14Z,17Z)); PA(20:4(5Z,8Z,11Z,13E)+=O(15)/21:0); PA(20:4(5Z,8Z,11Z,13E)+=O(15)/22:0); PA(20:4(5Z,8Z,11Z,13E)+=O(15)/22:1(13Z)); PA(20:4(5Z,8Z,11Z,13E)+=O(15)/22:2(13Z,16Z)); PA(20:4(5Z,8Z,11Z,13E)+=O(15)/22:4(7Z,10Z,13Z,16Z)); PA(20:4(5Z,8Z,11Z,13E)+=O(15)/22:5(4Z,7Z,10Z,13Z,16Z)); PA(20:4(5Z,8Z,11Z,13E)+=O(15)/22:5(7Z,10Z,13Z,16Z,19Z)); PA(20:4(5Z,8Z,11Z,13E)+=O(15)/22:6(4Z,7Z,10Z,13Z,16Z,19Z)); PA(20:4(5Z,8Z,11Z,13E)+=O(15)/24:0); PA(20:4(5Z,8Z,11Z,13E)+=O(15)/24:1(15Z)); PA(20:4(5Z,8Z,11Z,13E)+=O(15)/2:0); PA(20:4(5Z,8Z,11Z,13E)+=O(15)/8:0); PA(20:4(5Z,8Z,11Z,13E)+=O(15)/a-13:0); PA(20:4(5Z,8Z,11Z,13E)+=O(15)/a-15:0); PA(20:4(5Z,8Z,11Z,13E)+=O(15)/a-17:0); PA(20:4(5Z,8Z,11Z,13E)+=O(15)/a-21:0); PA(20:4(5Z,8Z,11Z,13E)+=O(15)/a-25:0); PA(20:4(5Z,8Z,11Z,13E)+=O(15)/i-12:0); PA(20:4(5Z,8Z,11Z,13E)+=O(15)/i-13:0); PA(20:4(5Z,8Z,11Z,13E)+=O(15)/i-14:0); PA(20:4(5Z,8Z,11Z,13E)+=O(15)/i-15:0); PA(20:4(5Z,8Z,11Z,13E)+=O(15)/i-16:0); PA(20:4(5Z,8Z,11Z,13E)+=O(15)/i-17:0); PA(20:4(5Z,8Z,11Z,13E)+=O(15)/i-18:0); PA(20:4(5Z,8Z,11Z,13E)+=O(15)/i-19:0); PA(20:4(5Z,8Z,11Z,13E)+=O(15)/i-20:0); PA(20:4(5Z,8Z,11Z,13E)+=O(15)/i-21:0); PA(20:4(5Z,8Z,11Z,13E)+=O(15)/i-22:0); PA(20:4(5Z,8Z,11Z,13E)+=O(15)/i-24:0); PA(20:4(5Z,8Z,11Z,13E)+=O(15)/P-16:0); PA(20:4(5Z,8Z,11Z,13E)-OH(15S)/10:0); PA(20:4(5Z,8Z,11Z,13E)-OH(15S)/12:0); PA(20:4(5Z,8Z,11Z,13E)-OH(15S)/13:0); PA(20:4(5Z,8Z,11Z,13E)-OH(15S)/14:0); PA(20:4(5Z,8Z,11Z,13E)-OH(15S)/14:1(9Z)); PA(20:4(5Z,8Z,11Z,13E)-OH(15S)/15:0); PA(20:4(5Z,8Z,11Z,13E)-OH(15S)/16:0); PA(20:4(5Z,8Z,11Z,13E)-OH(15S)/16:1(9Z)); PA(20:4(5Z,8Z,11Z,13E)-OH(15S)/17:0); PA(20:4(5Z,8Z,11Z,13E)-OH(15S)/18:0); PA(20:4(5Z,8Z,11Z,13E)-OH(15S)/18:1(11Z)); PA(20:4(5Z,8Z,11Z,13E)-OH(15S)/18:1(9Z)); PA(20:4(5Z,8Z,11Z,13E)-OH(15S)/18:2(9Z,11Z)); PA(20:4(5Z,8Z,11Z,13E)-OH(15S)/18:2(9Z,12Z)); PA(20:4(5Z,8Z,11Z,13E)-OH(15S)/18:3(6Z,9Z,12Z)); PA(20:4(5Z,8Z,11Z,13E)-OH(15S)/18:3(9Z,12Z,15Z)); PA(20:4(5Z,8Z,11Z,13E)-OH(15S)/18:4(6Z,9Z,12Z,15Z)); PA(20:4(5Z,8Z,11Z,13E)-OH(15S)/19:0); PA(20:4(5Z,8Z,11Z,13E)-OH(15S)/19:2(10Z,13Z)); PA(20:4(5Z,8Z,11Z,13E)-OH(15S)/20:0); PA(20:4(5Z,8Z,11Z,13E)-OH(15S)/20:1(11Z)); PA(20:4(5Z,8Z,11Z,13E)-OH(15S)/20:2(11Z,14Z)); PA(20:4(5Z,8Z,11Z,13E)-OH(15S)/20:3(5Z,8Z,11Z)); PA(20:4(5Z,8Z,11Z,13E)-OH(15S)/20:3(8Z,11Z,14Z)); PA(20:4(5Z,8Z,11Z,13E)-OH(15S)/20:4(5Z,8Z,11Z,14Z)); PA(20:4(5Z,8Z,11Z,13E)-OH(15S)/20:4(8Z,11Z,14Z,17Z)); PA(20:4(5Z,8Z,11Z,13E)-OH(15S)/20:5(5Z,8Z,11Z,14Z,17Z)); PA(20:4(5Z,8Z,11Z,13E)-OH(15S)/21:0); PA(20:4(5Z,8Z,11Z,13E)-OH(15S)/22:0); PA(20:4(5Z,8Z,11Z,13E)-OH(15S)/22:1(13Z)); PA(20:4(5Z,8Z,11Z,13E)-OH(15S)/22:2(13Z,16Z)); PA(20:4(5Z,8Z,11Z,13E)-OH(15S)/22:4(7Z,10Z,13Z,16Z)); PA(20:4(5Z,8Z,11Z,13E)-OH(15S)/22:5(4Z,7Z,10Z,13Z,16Z)); PA(20:4(5Z,8Z,11Z,13E)-OH(15S)/22:5(7Z,10Z,13Z,16Z,19Z)); PA(20:4(5Z,8Z,11Z,13E)-OH(15S)/22:6(4Z,7Z,10Z,13Z,16Z,19Z)); PA(20:4(5Z,8Z,11Z,13E)-OH(15S)/24:0); PA(20:4(5Z,8Z,11Z,13E)-OH(15S)/24:1(15Z)); PA(20:4(5Z,8Z,11Z,13E)-OH(15S)/2:0); PA(20:4(5Z,8Z,11Z,13E)-OH(15S)/8:0); PA(20:4(5Z,8Z,11Z,13E)-OH(15S)/a-13:0); PA(20:4(5Z,8Z,11Z,13E)-OH(15S)/a-15:0); PA(20:4(5Z,8Z,11Z,13E)-OH(15S)/a-17:0); PA(20:4(5Z,8Z,11Z,13E)-OH(15S)/a-21:0); PA(20:4(5Z,8Z,11Z,13E)-OH(15S)/a-25:0); PA(20:4(5Z,8Z,11Z,13E)-OH(15S)/i-12:0); PA(20:4(5Z,8Z,11Z,13E)-OH(15S)/i-13:0); PA(20:4(5Z,8Z,11Z,13E)-OH(15S)/i-14:0); PA(20:4(5Z,8Z,11Z,13E)-OH(15S)/i-15:0); PA(20:4(5Z,8Z,11Z,13E)-OH(15S)/i-16:0); PA(20:4(5Z,8Z,11Z,13E)-OH(15S)/i-17:0); PA(20:4(5Z,8Z,11Z,13E)-OH(15S)/i-18:0); PA(20:4(5Z,8Z,11Z,13E)-OH(15S)/i-19:0); PA(20:4(5Z,8Z,11Z,13E)-OH(15S)/i-20:0); PA(20:4(5Z,8Z,11Z,13E)-OH(15S)/i-21:0); PA(20:4(5Z,8Z,11Z,13E)-OH(15S)/i-22:0); PA(20:4(5Z,8Z,11Z,13E)-OH(15S)/i-24:0); PA(20:4(5Z,8Z,11Z,13E)-OH(15S)/P-16:0); PA(20:4(5Z,8Z,11Z,14Z)-OH(16R)/10:0); PA(20:4(5Z,8Z,11Z,14Z)-OH(16R)/12:0); PA(20:4(5Z,8Z,11Z,14Z)-OH(16R)/13:0); PA(20:4(5Z,8Z,11Z,14Z)-OH(16R)/14:0); PA(20:4(5Z,8Z,11Z,14Z)-OH(16R)/14:1(9Z)); PA(20:4(5Z,8Z,11Z,14Z)-OH(16R)/15:0); PA(20:4(5Z,8Z,11Z,14Z)-OH(16R)/16:0); PA(20:4(5Z,8Z,11Z,14Z)-OH(16R)/16:1(9Z)); PA(20:4(5Z,8Z,11Z,14Z)-OH(16R)/17:0); PA(20:4(5Z,8Z,11Z,14Z)-OH(16R)/18:0); PA(20:4(5Z,8Z,11Z,14Z)-OH(16R)/18:1(11Z)); PA(20:4(5Z,8Z,11Z,14Z)-OH(16R)/18:1(9Z)); PA(20:4(5Z,8Z,11Z,14Z)-OH(16R)/18:2(9Z,11Z)); PA(20:4(5Z,8Z,11Z,14Z)-OH(16R)/18:2(9Z,12Z)); PA(20:4(5Z,8Z,11Z,14Z)-OH(16R)/18:3(6Z,9Z,12Z)); PA(20:4(5Z,8Z,11Z,14Z)-OH(16R)/18:3(9Z,12Z,15Z)); PA(20:4(5Z,8Z,11Z,14Z)-OH(16R)/18:4(6Z,9Z,12Z,15Z)); PA(20:4(5Z,8Z,11Z,14Z)-OH(16R)/19:0); PA(20:4(5Z,8Z,11Z,14Z)-OH(16R)/19:2(10Z,13Z)); PA(20:4(5Z,8Z,11Z,14Z)-OH(16R)/20:0); PA(20:4(5Z,8Z,11Z,14Z)-OH(16R)/20:1(11Z)); PA(20:4(5Z,8Z,11Z,14Z)-OH(16R)/20:2(11Z,14Z)); PA(20:4(5Z,8Z,11Z,14Z)-OH(16R)/20:3(5Z,8Z,11Z)); PA(20:4(5Z,8Z,11Z,14Z)-OH(16R)/20:3(8Z,11Z,14Z)); PA(20:4(5Z,8Z,11Z,14Z)-OH(16R)/20:4(5Z,8Z,11Z,14Z)); PA(20:4(5Z,8Z,11Z,14Z)-OH(16R)/20:4(8Z,11Z,14Z,17Z)); PA(20:4(5Z,8Z,11Z,14Z)-OH(16R)/20:5(5Z,8Z,11Z,14Z,17Z)); PA(20:4(5Z,8Z,11Z,14Z)-OH(16R)/21:0); PA(20:4(5Z,8Z,11Z,14Z)-OH(16R)/22:0); PA(20:4(5Z,8Z,11Z,14Z)-OH(16R)/22:1(13Z)); PA(20:4(5Z,8Z,11Z,14Z)-OH(16R)/22:2(13Z,16Z)); PA(20:4(5Z,8Z,11Z,14Z)-OH(16R)/22:4(7Z,10Z,13Z,16Z)); PA(20:4(5Z,8Z,11Z,14Z)-OH(16R)/22:5(4Z,7Z,10Z,13Z,16Z)); PA(20:4(5Z,8Z,11Z,14Z)-OH(16R)/22:5(7Z,10Z,13Z,16Z,19Z)); PA(20:4(5Z,8Z,11Z,14Z)-OH(16R)/22:6(4Z,7Z,10Z,13Z,16Z,19Z)); PA(20:4(5Z,8Z,11Z,14Z)-OH(16R)/24:0); PA(20:4(5Z,8Z,11Z,14Z)-OH(16R)/24:1(15Z)); PA(20:4(5Z,8Z,11Z,14Z)-OH(16R)/2:0); PA(20:4(5Z,8Z,11Z,14Z)-OH(16R)/8:0); PA(20:4(5Z,8Z,11Z,14Z)-OH(16R)/a-13:0); PA(20:4(5Z,8Z,11Z,14Z)-OH(16R)/a-15:0); PA(20:4(5Z,8Z,11Z,14Z)-OH(16R)/a-17:0); PA(20:4(5Z,8Z,11Z,14Z)-OH(16R)/a-21:0); PA(20:4(5Z,8Z,11Z,14Z)-OH(16R)/a-25:0); PA(20:4(5Z,8Z,11Z,14Z)-OH(16R)/i-12:0); PA(20:4(5Z,8Z,11Z,14Z)-OH(16R)/i-13:0); PA(20:4(5Z,8Z,11Z,14Z)-OH(16R)/i-14:0); PA(20:4(5Z,8Z,11Z,14Z)-OH(16R)/i-15:0); PA(20:4(5Z,8Z,11Z,14Z)-OH(16R)/i-16:0); PA(20:4(5Z,8Z,11Z,14Z)-OH(16R)/i-17:0); PA(20:4(5Z,8Z,11Z,14Z)-OH(16R)/i-18:0); PA(20:4(5Z,8Z,11Z,14Z)-OH(16R)/i-19:0); PA(20:4(5Z,8Z,11Z,14Z)-OH(16R)/i-20:0); PA(20:4(5Z,8Z,11Z,14Z)-OH(16R)/i-21:0); PA(20:4(5Z,8Z,11Z,14Z)-OH(16R)/i-22:0); PA(20:4(5Z,8Z,11Z,14Z)-OH(16R)/i-24:0); PA(20:4(5Z,8Z,11Z,14Z)-OH(16R)/P-16:0); PA(20:4(5Z,8Z,11Z,14Z)-OH(17)/10:0); PA(20:4(5Z,8Z,11Z,14Z)-OH(17)/12:0); PA(20:4(5Z,8Z,11Z,14Z)-OH(17)/13:0); PA(20:4(5Z,8Z,11Z,14Z)-OH(17)/14:0); PA(20:4(5Z,8Z,11Z,14Z)-OH(17)/14:1(9Z)); PA(20:4(5Z,8Z,11Z,14Z)-OH(17)/15:0); PA(20:4(5Z,8Z,11Z,14Z)-OH(17)/16:0); PA(20:4(5Z,8Z,11Z,14Z)-OH(17)/16:1(9Z)); PA(20:4(5Z,8Z,11Z,14Z)-OH(17)/17:0); PA(20:4(5Z,8Z,11Z,14Z)-OH(17)/18:0); PA(20:4(5Z,8Z,11Z,14Z)-OH(17)/18:1(11Z)); PA(20:4(5Z,8Z,11Z,14Z)-OH(17)/18:1(9Z)); PA(20:4(5Z,8Z,11Z,14Z)-OH(17)/18:2(9Z,11Z)); PA(20:4(5Z,8Z,11Z,14Z)-OH(17)/18:2(9Z,12Z)); PA(20:4(5Z,8Z,11Z,14Z)-OH(17)/18:3(6Z,9Z,12Z)); PA(20:4(5Z,8Z,11Z,14Z)-OH(17)/18:3(9Z,12Z,15Z)); PA(20:4(5Z,8Z,11Z,14Z)-OH(17)/18:4(6Z,9Z,12Z,15Z)); PA(20:4(5Z,8Z,11Z,14Z)-OH(17)/19:0); PA(20:4(5Z,8Z,11Z,14Z)-OH(17)/19:2(10Z,13Z)); PA(20:4(5Z,8Z,11Z,14Z)-OH(17)/20:0); PA(20:4(5Z,8Z,11Z,14Z)-OH(17)/20:1(11Z)); PA(20:4(5Z,8Z,11Z,14Z)-OH(17)/20:2(11Z,14Z)); PA(20:4(5Z,8Z,11Z,14Z)-OH(17)/20:3(5Z,8Z,11Z)); PA(20:4(5Z,8Z,11Z,14Z)-OH(17)/20:3(8Z,11Z,14Z)); PA(20:4(5Z,8Z,11Z,14Z)-OH(17)/20:4(5Z,8Z,11Z,14Z)); PA(20:4(5Z,8Z,11Z,14Z)-OH(17)/20:4(8Z,11Z,14Z,17Z)); PA(20:4(5Z,8Z,11Z,14Z)-OH(17)/20:5(5Z,8Z,11Z,14Z,17Z)); PA(20:4(5Z,8Z,11Z,14Z)-OH(17)/21:0); PA(20:4(5Z,8Z,11Z,14Z)-OH(17)/22:0); PA(20:4(5Z,8Z,11Z,14Z)-OH(17)/22:1(13Z)); PA(20:4(5Z,8Z,11Z,14Z)-OH(17)/22:2(13Z,16Z)); PA(20:4(5Z,8Z,11Z,14Z)-OH(17)/22:4(7Z,10Z,13Z,16Z)); PA(20:4(5Z,8Z,11Z,14Z)-OH(17)/22:5(4Z,7Z,10Z,13Z,16Z)); PA(20:4(5Z,8Z,11Z,14Z)-OH(17)/22:5(7Z,10Z,13Z,16Z,19Z)); PA(20:4(5Z,8Z,11Z,14Z)-OH(17)/22:6(4Z,7Z,10Z,13Z,16Z,19Z)); PA(20:4(5Z,8Z,11Z,14Z)-OH(17)/24:0); PA(20:4(5Z,8Z,11Z,14Z)-OH(17)/24:1(15Z)); PA(20:4(5Z,8Z,11Z,14Z)-OH(17)/2:0); PA(20:4(5Z,8Z,11Z,14Z)-OH(17)/8:0); PA(20:4(5Z,8Z,11Z,14Z)-OH(17)/a-13:0); PA(20:4(5Z,8Z,11Z,14Z)-OH(17)/a-15:0); PA(20:4(5Z,8Z,11Z,14Z)-OH(17)/a-17:0); PA(20:4(5Z,8Z,11Z,14Z)-OH(17)/a-21:0); PA(20:4(5Z,8Z,11Z,14Z)-OH(17)/a-25:0); PA(20:4(5Z,8Z,11Z,14Z)-OH(17)/i-12:0); PA(20:4(5Z,8Z,11Z,14Z)-OH(17)/i-13:0); PA(20:4(5Z,8Z,11Z,14Z)-OH(17)/i-14:0); PA(20:4(5Z,8Z,11Z,14Z)-OH(17)/i-15:0); PA(20:4(5Z,8Z,11Z,14Z)-OH(17)/i-16:0); PA(20:4(5Z,8Z,11Z,14Z)-OH(17)/i-17:0); PA(20:4(5Z,8Z,11Z,14Z)-OH(17)/i-18:0); PA(20:4(5Z,8Z,11Z,14Z)-OH(17)/i-19:0); PA(20:4(5Z,8Z,11Z,14Z)-OH(17)/i-20:0); PA(20:4(5Z,8Z,11Z,14Z)-OH(17)/i-21:0); PA(20:4(5Z,8Z,11Z,14Z)-OH(17)/i-22:0); PA(20:4(5Z,8Z,11Z,14Z)-OH(17)/i-24:0); PA(20:4(5Z,8Z,11Z,14Z)-OH(17)/P-16:0); PA(20:4(5Z,8Z,11Z,14Z)-OH(18R)/10:0); PA(20:4(5Z,8Z,11Z,14Z)-OH(18R)/12:0); PA(20:4(5Z,8Z,11Z,14Z)-OH(18R)/13:0); PA(20:4(5Z,8Z,11Z,14Z)-OH(18R)/14:0); PA(20:4(5Z,8Z,11Z,14Z)-OH(18R)/14:1(9Z)); PA(20:4(5Z,8Z,11Z,14Z)-OH(18R)/15:0); PA(20:4(5Z,8Z,11Z,14Z)-OH(18R)/16:0); PA(20:4(5Z,8Z,11Z,14Z)-OH(18R)/16:1(9Z)); PA(20:4(5Z,8Z,11Z,14Z)-OH(18R)/17:0); PA(20:4(5Z,8Z,11Z,14Z)-OH(18R)/18:0); PA(20:4(5Z,8Z,11Z,14Z)-OH(18R)/18:1(11Z)); PA(20:4(5Z,8Z,11Z,14Z)-OH(18R)/18:1(9Z)); PA(20:4(5Z,8Z,11Z,14Z)-OH(18R)/18:2(9Z,11Z)); PA(20:4(5Z,8Z,11Z,14Z)-OH(18R)/18:2(9Z,12Z)); PA(20:4(5Z,8Z,11Z,14Z)-OH(18R)/18:3(6Z,9Z,12Z)); PA(20:4(5Z,8Z,11Z,14Z)-OH(18R)/18:3(9Z,12Z,15Z)); PA(20:4(5Z,8Z,11Z,14Z)-OH(18R)/18:4(6Z,9Z,12Z,15Z)); PA(20:4(5Z,8Z,11Z,14Z)-OH(18R)/19:0); PA(20:4(5Z,8Z,11Z,14Z)-OH(18R)/19:2(10Z,13Z)); PA(20:4(5Z,8Z,11Z,14Z)-OH(18R)/20:0); PA(20:4(5Z,8Z,11Z,14Z)-OH(18R)/20:1(11Z)); PA(20:4(5Z,8Z,11Z,14Z)-OH(18R)/20:2(11Z,14Z)); PA(20:4(5Z,8Z,11Z,14Z)-OH(18R)/20:3(5Z,8Z,11Z)); PA(20:4(5Z,8Z,11Z,14Z)-OH(18R)/20:3(8Z,11Z,14Z)); PA(20:4(5Z,8Z,11Z,14Z)-OH(18R)/20:4(5Z,8Z,11Z,14Z)); PA(20:4(5Z,8Z,11Z,14Z)-OH(18R)/20:4(8Z,11Z,14Z,17Z)); PA(20:4(5Z,8Z,11Z,14Z)-OH(18R)/20:5(5Z,8Z,11Z,14Z,17Z)); PA(20:4(5Z,8Z,11Z,14Z)-OH(18R)/21:0); PA(20:4(5Z,8Z,11Z,14Z)-OH(18R)/22:0); PA(20:4(5Z,8Z,11Z,14Z)-OH(18R)/22:1(13Z)); PA(20:4(5Z,8Z,11Z,14Z)-OH(18R)/22:2(13Z,16Z)); PA(20:4(5Z,8Z,11Z,14Z)-OH(18R)/22:4(7Z,10Z,13Z,16Z)); PA(20:4(5Z,8Z,11Z,14Z)-OH(18R)/22:5(4Z,7Z,10Z,13Z,16Z)); PA(20:4(5Z,8Z,11Z,14Z)-OH(18R)/22:5(7Z,10Z,13Z,16Z,19Z)); PA(20:4(5Z,8Z,11Z,14Z)-OH(18R)/22:6(4Z,7Z,10Z,13Z,16Z,19Z)); PA(20:4(5Z,8Z,11Z,14Z)-OH(18R)/24:0); PA(20:4(5Z,8Z,11Z,14Z)-OH(18R)/24:1(15Z)); PA(20:4(5Z,8Z,11Z,14Z)-OH(18R)/2:0); PA(20:4(5Z,8Z,11Z,14Z)-OH(18R)/8:0); PA(20:4(5Z,8Z,11Z,14Z)-OH(18R)/a-13:0); PA(20:4(5Z,8Z,11Z,14Z)-OH(18R)/a-15:0); PA(20:4(5Z,8Z,11Z,14Z)-OH(18R)/a-17:0); PA(20:4(5Z,8Z,11Z,14Z)-OH(18R)/a-21:0); PA(20:4(5Z,8Z,11Z,14Z)-OH(18R)/a-25:0); PA(20:4(5Z,8Z,11Z,14Z)-OH(18R)/i-12:0); PA(20:4(5Z,8Z,11Z,14Z)-OH(18R)/i-13:0); PA(20:4(5Z,8Z,11Z,14Z)-OH(18R)/i-14:0); PA(20:4(5Z,8Z,11Z,14Z)-OH(18R)/i-15:0); PA(20:4(5Z,8Z,11Z,14Z)-OH(18R)/i-16:0); PA(20:4(5Z,8Z,11Z,14Z)-OH(18R)/i-17:0); PA(20:4(5Z,8Z,11Z,14Z)-OH(18R)/i-18:0); PA(20:4(5Z,8Z,11Z,14Z)-OH(18R)/i-19:0); PA(20:4(5Z,8Z,11Z,14Z)-OH(18R)/i-20:0); PA(20:4(5Z,8Z,11Z,14Z)-OH(18R)/i-21:0); PA(20:4(5Z,8Z,11Z,14Z)-OH(18R)/i-22:0); PA(20:4(5Z,8Z,11Z,14Z)-OH(18R)/i-24:0); PA(20:4(5Z,8Z,11Z,14Z)-OH(18R)/P-16:0); PA(20:4(5Z,8Z,11Z,14Z)-OH(19S)/10:0); PA(20:4(5Z,8Z,11Z,14Z)-OH(19S)/12:0); PA(20:4(5Z,8Z,11Z,14Z)-OH(19S)/13:0); PA(20:4(5Z,8Z,11Z,14Z)-OH(19S)/14:0); PA(20:4(5Z,8Z,11Z,14Z)-OH(19S)/14:1(9Z)); PA(20:4(5Z,8Z,11Z,14Z)-OH(19S)/15:0); PA(20:4(5Z,8Z,11Z,14Z)-OH(19S)/16:0); PA(20:4(5Z,8Z,11Z,14Z)-OH(19S)/16:1(9Z)); PA(20:4(5Z,8Z,11Z,14Z)-OH(19S)/17:0); PA(20:4(5Z,8Z,11Z,14Z)-OH(19S)/18:0); PA(20:4(5Z,8Z,11Z,14Z)-OH(19S)/18:1(11Z)); PA(20:4(5Z,8Z,11Z,14Z)-OH(19S)/18:1(9Z)); PA(20:4(5Z,8Z,11Z,14Z)-OH(19S)/18:2(9Z,11Z)); PA(20:4(5Z,8Z,11Z,14Z)-OH(19S)/18:2(9Z,12Z)); PA(20:4(5Z,8Z,11Z,14Z)-OH(19S)/18:3(6Z,9Z,12Z)); PA(20:4(5Z,8Z,11Z,14Z)-OH(19S)/18:3(9Z,12Z,15Z)); PA(20:4(5Z,8Z,11Z,14Z)-OH(19S)/18:4(6Z,9Z,12Z,15Z)); PA(20:4(5Z,8Z,11Z,14Z)-OH(19S)/19:0); PA(20:4(5Z,8Z,11Z,14Z)-OH(19S)/19:2(10Z,13Z)); PA(20:4(5Z,8Z,11Z,14Z)-OH(19S)/20:0); PA(20:4(5Z,8Z,11Z,14Z)-OH(19S)/20:1(11Z)); PA(20:4(5Z,8Z,11Z,14Z)-OH(19S)/20:2(11Z,14Z)); PA(20:4(5Z,8Z,11Z,14Z)-OH(19S)/20:3(5Z,8Z,11Z)); PA(20:4(5Z,8Z,11Z,14Z)-OH(19S)/20:3(8Z,11Z,14Z)); PA(20:4(5Z,8Z,11Z,14Z)-OH(19S)/20:4(5Z,8Z,11Z,14Z)); PA(20:4(5Z,8Z,11Z,14Z)-OH(19S)/20:4(8Z,11Z,14Z,17Z)); PA(20:4(5Z,8Z,11Z,14Z)-OH(19S)/20:5(5Z,8Z,11Z,14Z,17Z)); PA(20:4(5Z,8Z,11Z,14Z)-OH(19S)/21:0); PA(20:4(5Z,8Z,11Z,14Z)-OH(19S)/22:0); PA(20:4(5Z,8Z,11Z,14Z)-OH(19S)/22:1(13Z)); PA(20:4(5Z,8Z,11Z,14Z)-OH(19S)/22:2(13Z,16Z)); PA(20:4(5Z,8Z,11Z,14Z)-OH(19S)/22:4(7Z,10Z,13Z,16Z)); PA(20:4(5Z,8Z,11Z,14Z)-OH(19S)/22:5(4Z,7Z,10Z,13Z,16Z)); PA(20:4(5Z,8Z,11Z,14Z)-OH(19S)/22:5(7Z,10Z,13Z,16Z,19Z)); PA(20:4(5Z,8Z,11Z,14Z)-OH(19S)/22:6(4Z,7Z,10Z,13Z,16Z,19Z)); PA(20:4(5Z,8Z,11Z,14Z)-OH(19S)/24:0); PA(20:4(5Z,8Z,11Z,14Z)-OH(19S)/24:1(15Z)); PA(20:4(5Z,8Z,11Z,14Z)-OH(19S)/2:0); PA(20:4(5Z,8Z,11Z,14Z)-OH(19S)/8:0); PA(20:4(5Z,8Z,11Z,14Z)-OH(19S)/a-13:0); PA(20:4(5Z,8Z,11Z,14Z)-OH(19S)/a-15:0); PA(20:4(5Z,8Z,11Z,14Z)-OH(19S)/a-17:0); PA(20:4(5Z,8Z,11Z,14Z)-OH(19S)/a-21:0); PA(20:4(5Z,8Z,11Z,14Z)-OH(19S)/a-25:0); PA(20:4(5Z,8Z,11Z,14Z)-OH(19S)/i-12:0); PA(20:4(5Z,8Z,11Z,14Z)-OH(19S)/i-13:0); PA(20:4(5Z,8Z,11Z,14Z)-OH(19S)/i-14:0); PA(20:4(5Z,8Z,11Z,14Z)-OH(19S)/i-15:0); PA(20:4(5Z,8Z,11Z,14Z)-OH(19S)/i-16:0); PA(20:4(5Z,8Z,11Z,14Z)-OH(19S)/i-17:0); PA(20:4(5Z,8Z,11Z,14Z)-OH(19S)/i-18:0); PA(20:4(5Z,8Z,11Z,14Z)-OH(19S)/i-19:0); PA(20:4(5Z,8Z,11Z,14Z)-OH(19S)/i-20:0); PA(20:4(5Z,8Z,11Z,14Z)-OH(19S)/i-21:0); PA(20:4(5Z,8Z,11Z,14Z)-OH(19S)/i-22:0); PA(20:4(5Z,8Z,11Z,14Z)-OH(19S)/i-24:0); PA(20:4(5Z,8Z,11Z,14Z)-OH(19S)/P-16:0); PA(20:4(5Z,8Z,11Z,14Z)-OH(20)/10:0); PA(20:4(5Z,8Z,11Z,14Z)-OH(20)/12:0); PA(20:4(5Z,8Z,11Z,14Z)-OH(20)/13:0); PA(20:4(5Z,8Z,11Z,14Z)-OH(20)/14:0); PA(20:4(5Z,8Z,11Z,14Z)-OH(20)/14:1(9Z)); PA(20:4(5Z,8Z,11Z,14Z)-OH(20)/15:0); PA(20:4(5Z,8Z,11Z,14Z)-OH(20)/16:0); PA(20:4(5Z,8Z,11Z,14Z)-OH(20)/16:1(9Z)); PA(20:4(5Z,8Z,11Z,14Z)-OH(20)/17:0); PA(20:4(5Z,8Z,11Z,14Z)-OH(20)/18:0); PA(20:4(5Z,8Z,11Z,14Z)-OH(20)/18:1(11Z)); PA(20:4(5Z,8Z,11Z,14Z)-OH(20)/18:1(9Z)); PA(20:4(5Z,8Z,11Z,14Z)-OH(20)/18:2(9Z,11Z)); PA(20:4(5Z,8Z,11Z,14Z)-OH(20)/18:2(9Z,12Z)); PA(20:4(5Z,8Z,11Z,14Z)-OH(20)/18:3(6Z,9Z,12Z)); PA(20:4(5Z,8Z,11Z,14Z)-OH(20)/18:3(9Z,12Z,15Z)); PA(20:4(5Z,8Z,11Z,14Z)-OH(20)/18:4(6Z,9Z,12Z,15Z)); PA(20:4(5Z,8Z,11Z,14Z)-OH(20)/19:0); PA(20:4(5Z,8Z,11Z,14Z)-OH(20)/19:2(10Z,13Z)); PA(20:4(5Z,8Z,11Z,14Z)-OH(20)/20:0); PA(20:4(5Z,8Z,11Z,14Z)-OH(20)/20:1(11Z)); PA(20:4(5Z,8Z,11Z,14Z)-OH(20)/20:2(11Z,14Z)); PA(20:4(5Z,8Z,11Z,14Z)-OH(20)/20:3(5Z,8Z,11Z)); PA(20:4(5Z,8Z,11Z,14Z)-OH(20)/20:3(8Z,11Z,14Z)); PA(20:4(5Z,8Z,11Z,14Z)-OH(20)/20:4(5Z,8Z,11Z,14Z)); PA(20:4(5Z,8Z,11Z,14Z)-OH(20)/20:4(8Z,11Z,14Z,17Z)); PA(20:4(5Z,8Z,11Z,14Z)-OH(20)/20:5(5Z,8Z,11Z,14Z,17Z)); PA(20:4(5Z,8Z,11Z,14Z)-OH(20)/21:0); PA(20:4(5Z,8Z,11Z,14Z)-OH(20)/22:0); PA(20:4(5Z,8Z,11Z,14Z)-OH(20)/22:1(13Z)); PA(20:4(5Z,8Z,11Z,14Z)-OH(20)/22:2(13Z,16Z)); PA(20:4(5Z,8Z,11Z,14Z)-OH(20)/22:4(7Z,10Z,13Z,16Z)); PA(20:4(5Z,8Z,11Z,14Z)-OH(20)/22:5(4Z,7Z,10Z,13Z,16Z)); PA(20:4(5Z,8Z,11Z,14Z)-OH(20)/22:5(7Z,10Z,13Z,16Z,19Z)); PA(20:4(5Z,8Z,11Z,14Z)-OH(20)/22:6(4Z,7Z,10Z,13Z,16Z,19Z)); PA(20:4(5Z,8Z,11Z,14Z)-OH(20)/24:0); PA(20:4(5Z,8Z,11Z,14Z)-OH(20)/24:1(15Z)); PA(20:4(5Z,8Z,11Z,14Z)-OH(20)/2:0); PA(20:4(5Z,8Z,11Z,14Z)-OH(20)/8:0); PA(20:4(5Z,8Z,11Z,14Z)-OH(20)/a-13:0); PA(20:4(5Z,8Z,11Z,14Z)-OH(20)/a-15:0); PA(20:4(5Z,8Z,11Z,14Z)-OH(20)/a-17:0); PA(20:4(5Z,8Z,11Z,14Z)-OH(20)/a-21:0); PA(20:4(5Z,8Z,11Z,14Z)-OH(20)/a-25:0); PA(20:4(5Z,8Z,11Z,14Z)-OH(20)/i-12:0); PA(20:4(5Z,8Z,11Z,14Z)-OH(20)/i-13:0); PA(20:4(5Z,8Z,11Z,14Z)-OH(20)/i-14:0); PA(20:4(5Z,8Z,11Z,14Z)-OH(20)/i-15:0); PA(20:4(5Z,8Z,11Z,14Z)-OH(20)/i-16:0); PA(20:4(5Z,8Z,11Z,14Z)-OH(20)/i-17:0); PA(20:4(5Z,8Z,11Z,14Z)-OH(20)/i-18:0); PA(20:4(5Z,8Z,11Z,14Z)-OH(20)/i-19:0); PA(20:4(5Z,8Z,11Z,14Z)-OH(20)/i-20:0); PA(20:4(5Z,8Z,11Z,14Z)-OH(20)/i-21:0); PA(20:4(5Z,8Z,11Z,14Z)-OH(20)/i-22:0); PA(20:4(5Z,8Z,11Z,14Z)-OH(20)/i-24:0); PA(20:4(5Z,8Z,11Z,14Z)-OH(20)/P-16:0); PA(20:4(5Z,8Z,11Z,14Z)/14:0); PA(20:4(5Z,8Z,11Z,14Z)/14:1(9Z)); PA(20:4(5Z,8Z,11Z,14Z)/15:0); PA(20:4(5Z,8Z,11Z,14Z)/16:0); PA(20:4(5Z,8Z,11Z,14Z)/16:1(9Z)); PA(20:4(5Z,8Z,11Z,14Z)/18:0); PA(20:4(5Z,8Z,11Z,14Z)/18:1(11Z)); PA(20:4(5Z,8Z,11Z,14Z)/18:1(12Z)-2OH(9,10)); PA(20:4(5Z,8Z,11Z,14Z)/18:1(12Z)-O(9S,10R)); PA(20:4(5Z,8Z,11Z,14Z)/18:1(9Z)); PA(20:4(5Z,8Z,11Z,14Z)/18:1(9Z)-O(12,13)); PA(20:4(5Z,8Z,11Z,14Z)/18:2(10E,12Z)+=O(9)); PA(20:4(5Z,8Z,11Z,14Z)/18:2(9Z,11E)+=O(13)); PA(20:4(5Z,8Z,11Z,14Z)/18:2(9Z,12Z)); PA(20:4(5Z,8Z,11Z,14Z)/18:3(10,12,15)-OH(9)); PA(20:4(5Z,8Z,11Z,14Z)/18:3(6Z,9Z,12Z)); PA(20:4(5Z,8Z,11Z,14Z)/18:3(9,11,15)-OH(13)); PA(20:4(5Z,8Z,11Z,14Z)/18:3(9Z,12Z,15Z)); PA(20:4(5Z,8Z,11Z,14Z)/18:4(6Z,9Z,12Z,15Z)); PA(20:4(5Z,8Z,11Z,14Z)/20:0); PA(20:4(5Z,8Z,11Z,14Z)/20:1(11Z)); PA(20:4(5Z,8Z,11Z,14Z)/20:2(11Z,14Z)); PA(20:4(5Z,8Z,11Z,14Z)/20:3(5Z,11Z,14Z)-O(8,9)); PA(20:4(5Z,8Z,11Z,14Z)/20:3(5Z,8Z,11Z)); PA(20:4(5Z,8Z,11Z,14Z)/20:3(5Z,8Z,11Z)-O(14R,15S)); PA(20:4(5Z,8Z,11Z,14Z)/20:3(5Z,8Z,14Z)-O(11S,12R)); PA(20:4(5Z,8Z,11Z,14Z)/20:3(6,8,11)-OH(5)); PA(20:4(5Z,8Z,11Z,14Z)/20:3(8Z,11Z,14Z)); PA(20:4(5Z,8Z,11Z,14Z)/20:3(8Z,11Z,14Z)-2OH(5,6)); PA(20:4(5Z,8Z,11Z,14Z)/20:3(8Z,11Z,14Z)-O(5,6)); PA(20:4(5Z,8Z,11Z,14Z)/20:4(5E,8Z,12Z,14Z)-OH(11R)); PA(20:4(5Z,8Z,11Z,14Z)/20:4(5Z,7E,11Z,14Z)-OH(9)); PA(20:4(5Z,8Z,11Z,14Z)/20:4(5Z,8Z,10E,14Z)-OH(12S)); PA(20:4(5Z,8Z,11Z,14Z)/20:4(5Z,8Z,11Z,13E)+=O(15)); PA(20:4(5Z,8Z,11Z,14Z)/20:4(5Z,8Z,11Z,13E)-OH(15S)); PA(20:4(5Z,8Z,11Z,14Z)/20:4(5Z,8Z,11Z,14Z)); PA(20:4(5Z,8Z,11Z,14Z)/20:4(5Z,8Z,11Z,14Z)-OH(16R)); PA(20:4(5Z,8Z,11Z,14Z)/20:4(5Z,8Z,11Z,14Z)-OH(17)); PA(20:4(5Z,8Z,11Z,14Z)/20:4(5Z,8Z,11Z,14Z)-OH(18R)); PA(20:4(5Z,8Z,11Z,14Z)/20:4(5Z,8Z,11Z,14Z)-OH(19S)); PA(20:4(5Z,8Z,11Z,14Z)/20:4(5Z,8Z,11Z,14Z)-OH(20)); PA(20:4(5Z,8Z,11Z,14Z)/20:4(6E,8Z,11Z,13E)-2OH(5S,15S)); PA(20:4(5Z,8Z,11Z,14Z)/20:4(6E,8Z,11Z,14Z)+=O(5)); PA(20:4(5Z,8Z,11Z,14Z)/20:4(6E,8Z,11Z,14Z)-OH(5S)); PA(20:4(5Z,8Z,11Z,14Z)/20:4(6Z,8E,10E,14Z)-2OH(5S,12R)); PA(20:4(5Z,8Z,11Z,14Z)/20:4(7E,9E,11Z,13E)-3OH(5S,6R,15S)); PA(20:4(5Z,8Z,11Z,14Z)/20:4(8Z,11Z,14Z,17Z)); PA(20:4(5Z,8Z,11Z,14Z)/20:4(8Z,11Z,14Z,17Z)-2OH(5S,6R)); PA(20:4(5Z,8Z,11Z,14Z)/20:5(5Z,8Z,10E,14Z,17Z)-OH(12)); PA(20:4(5Z,8Z,11Z,14Z)/20:5(5Z,8Z,11Z,14Z,16E)-OH(18)); PA(20:4(5Z,8Z,11Z,14Z)/20:5(5Z,8Z,11Z,14Z,16E)-OH(18R)); PA(20:4(5Z,8Z,11Z,14Z)/20:5(5Z,8Z,11Z,14Z,17Z)); PA(20:4(5Z,8Z,11Z,14Z)/20:5(6E,8Z,11Z,14Z,17Z)-OH(5)); PA(20:4(5Z,8Z,11Z,14Z)/20:5(7Z,9Z,11E,13E,17Z)-3OH(5,6,15)); PA(20:4(5Z,8Z,11Z,14Z)/22:0); PA(20:4(5Z,8Z,11Z,14Z)/22:1(13Z)); PA(20:4(5Z,8Z,11Z,14Z)/22:2(13Z,16Z)); PA(20:4(5Z,8Z,11Z,14Z)/22:4(7Z,10Z,13Z,16Z)); PA(20:4(5Z,8Z,11Z,14Z)/22:5(4Z,7Z,10Z,13Z,16Z)); PA(20:4(5Z,8Z,11Z,14Z)/22:5(4Z,7Z,10Z,13Z,19Z)-O(16,17)); PA(20:4(5Z,8Z,11Z,14Z)/22:5(7Z,10Z,13Z,16Z,19Z)); PA(20:4(5Z,8Z,11Z,14Z)/22:6(4Z,7Z,10Z,12E,16Z,19Z)-OH(14)); PA(20:4(5Z,8Z,11Z,14Z)/22:6(4Z,7Z,10Z,13E,15E,19Z)-OH(17)); PA(20:4(5Z,8Z,11Z,14Z)/22:6(4Z,7Z,10Z,13Z,16Z,19Z)); PA(20:4(5Z,8Z,11Z,14Z)/22:6(4Z,7Z,11E,13Z,15E,19Z)-2OH(10S,17)); PA(20:4(5Z,8Z,11Z,14Z)/22:6(4Z,8Z,10Z,13Z,16Z,19Z)-OH(7)); PA(20:4(5Z,8Z,11Z,14Z)/22:6(5Z,7Z,10Z,13Z,16Z,19Z)-OH(4)); PA(20:4(5Z,8Z,11Z,14Z)/22:6(5Z,8E,10Z,13Z,15E,19Z)-2OH(7S, 17S)); PA(20:4(5Z,8Z,11Z,14Z)/24:0); PA(20:4(5Z,8Z,11Z,14Z)/24:1(15Z)); PA(20:4(5Z,8Z,11Z,14Z)/5-iso PGF2VI); PA(20:4(5Z,8Z,11Z,14Z)/6 keto-PGF1alpha); PA(20:4(5Z,8Z,11Z,14Z)/LTE4); PA(20:4(5Z,8Z,11Z,14Z)/PGD1); PA(20:4(5Z,8Z,11Z,14Z)/PGD2); PA(20:4(5Z,8Z,11Z,14Z)/PGE1); PA(20:4(5Z,8Z,11Z,14Z)/PGE2); PA(20:4(5Z,8Z,11Z,14Z)/PGF1alpha); PA(20:4(5Z,8Z,11Z,14Z)/PGF2alpha); PA(20:4(5Z,8Z,11Z,14Z)/PGJ2); PA(20:4(5Z,8Z,11Z,14Z)/TXB2); PA(20:4(6E,8Z,11Z,13E)-2OH(5S,15S)/10:0); PA(20:4(6E,8Z,11Z,13E)-2OH(5S,15S)/12:0); PA(20:4(6E,8Z,11Z,13E)-2OH(5S,15S)/13:0); PA(20:4(6E,8Z,11Z,13E)-2OH(5S,15S)/14:0); PA(20:4(6E,8Z,11Z,13E)-2OH(5S,15S)/14:1(9Z)); PA(20:4(6E,8Z,11Z,13E)-2OH(5S,15S)/15:0); PA(20:4(6E,8Z,11Z,13E)-2OH(5S,15S)/16:0); PA(20:4(6E,8Z,11Z,13E)-2OH(5S,15S)/16:1(9Z)); PA(20:4(6E,8Z,11Z,13E)-2OH(5S,15S)/17:0); PA(20:4(6E,8Z,11Z,13E)-2OH(5S,15S)/18:0); PA(20:4(6E,8Z,11Z,13E)-2OH(5S,15S)/18:1(11Z)); PA(20:4(6E,8Z,11Z,13E)-2OH(5S,15S)/18:1(9Z)); PA(20:4(6E,8Z,11Z,13E)-2OH(5S,15S)/18:2(9Z,11Z)); PA(20:4(6E,8Z,11Z,13E)-2OH(5S,15S)/18:2(9Z,12Z)); PA(20:4(6E,8Z,11Z,13E)-2OH(5S,15S)/18:3(6Z,9Z,12Z)); PA(20:4(6E,8Z,11Z,13E)-2OH(5S,15S)/18:3(9Z,12Z,15Z)); PA(20:4(6E,8Z,11Z,13E)-2OH(5S,15S)/18:4(6Z,9Z,12Z,15Z)); PA(20:4(6E,8Z,11Z,13E)-2OH(5S,15S)/19:0); PA(20:4(6E,8Z,11Z,13E)-2OH(5S,15S)/19:2(10Z,13Z)); PA(20:4(6E,8Z,11Z,13E)-2OH(5S,15S)/20:0); PA(20:4(6E,8Z,11Z,13E)-2OH(5S,15S)/20:1(11Z)); PA(20:4(6E,8Z,11Z,13E)-2OH(5S,15S)/20:2(11Z,14Z)); PA(20:4(6E,8Z,11Z,13E)-2OH(5S,15S)/20:3(5Z,8Z,11Z)); PA(20:4(6E,8Z,11Z,13E)-2OH(5S,15S)/20:3(8Z,11Z,14Z)); PA(20:4(6E,8Z,11Z,13E)-2OH(5S,15S)/20:4(5Z,8Z,11Z,14Z)); PA(20:4(6E,8Z,11Z,13E)-2OH(5S,15S)/20:4(8Z,11Z,14Z,17Z)); PA(20:4(6E,8Z,11Z,13E)-2OH(5S,15S)/20:5(5Z,8Z,11Z,14Z,17Z)); PA(20:4(6E,8Z,11Z,13E)-2OH(5S,15S)/21:0); PA(20:4(6E,8Z,11Z,13E)-2OH(5S,15S)/22:0); PA(20:4(6E,8Z,11Z,13E)-2OH(5S,15S)/22:1(13Z)); PA(20:4(6E,8Z,11Z,13E)-2OH(5S,15S)/22:2(13Z,16Z)); PA(20:4(6E,8Z,11Z,13E)-2OH(5S,15S)/22:4(7Z,10Z,13Z,16Z)); PA(20:4(6E,8Z,11Z,13E)-2OH(5S,15S)/22:5(4Z,7Z,10Z,13Z,16Z)); PA(20:4(6E,8Z,11Z,13E)-2OH(5S,15S)/22:5(7Z,10Z,13Z,16Z,19Z)); PA(20:4(6E,8Z,11Z,13E)-2OH(5S,15S)/22:6(4Z,7Z,10Z,13Z,16Z,19Z)); PA(20:4(6E,8Z,11Z,13E)-2OH(5S,15S)/24:0)

Protein: 1-phosphatidylinositol 4,5-bisphosphate phosphodiesterase delta-3 (gene PLCD3, UniProt Q8N3E9, HMDBP04457, locus 17q21.31); also called PLC-delta-3, Phosphoinositide phospholipase C-delta-3, Phospholipase C-delta-3 (part 17 of 23)